Nucleotide interconversion in Odoribacter splanchnicus
Subsystem of Odoribacter_splanchnicus_1651_6_DSM_20712 (TobyL98/RP2_gutFBA), a genome-scale metabolic model of Odoribacter splanchnicus. It holds 66 reactions and 32 genes.

reaction | equation | compartment | EC | gene rule | PMID
2,3-Cyclic UMP 3-nucleotidohydrolase | Water + 2',3'-cyclic UMP(1-) -> proton + 3'-UMP(2-) | cytosol | - | 709991.5.peg.2115 or 709991.5.peg.3516 | -
2,3-Cyclic CMP 3-nucleotidohydrolase | Water + 2,3-Cyclic CMP -> proton + 3-cmp | cytosol | - | 709991.5.peg.2115 or 709991.5.peg.3516 | -
2,3-Cyclic AMP 3-nucleotidohydrolase | Water + 2,3-Cyclic AMP -> proton + 3'-AMP(2-) | cytosol | - | 709991.5.peg.2115 or 709991.5.peg.3516 | -
2,3-Cyclic GMP 3-nucleotidohydrolase | Water + 2,3-Cyclic GMP -> proton + 3-GMP | cytosol | - | 709991.5.peg.2115 or 709991.5.peg.3516 | -
adenylate kinase | ATP + AMP <-> 2 ADP | cytosol | 2.7.4.3 | 709991.5.peg.916 | -
adentylate kinase (GTP) | AMP + GTP <-> ADP + GDP | cytosol | 2.7.4.10, 2.7.4.4 | 709991.5.peg.916 | -
ADPribose diphosphatase | Water + ADPribose -> 2 proton + AMP + alpha-D-Ribose 5-phosphate | cytosol | 3.6.1.13 | 709991.5.peg.1150 or 709991.5.peg.1180 | -
adenylyl-selenate kinase | ATP + Adenylylselenate -> proton + ADP + 3'-Phosphoadenylylselenate | cytosol | 2.7.1.25 | 709991.5.peg.575 | -
adenylosuccinate synthase | GTP + L-aspartate(1-) + IMP -> 2 proton + hydrogenphosphate + GDP + N6-(1,2-Dicarboxyethyl)-AMP | cytosol | 6.3.4.4 | 709991.5.peg.2283 | -
AMP nucleosidase | Water + AMP -> Adenine + alpha-D-Ribose 5-phosphate | cytosol | 3.2.2.4 | 709991.5.peg.3809 | -
adenine deaminase | proton + Water + Adenine -> Ammonium + Hypoxanthine | cytosol | 3.5.4.2 | 709991.5.peg.2908 | -
purine-nucleoside phosphorylase (Adenosine) | hydrogenphosphate + Adenosine <-> Adenine + alpha-D-Ribose 1-phosphate | cytosol | 2.4.2.1 | 709991.5.peg.2146 or 709991.5.peg.3304 | -
purine-nucleoside phosphorylase (Xanthosine) | hydrogenphosphate + xanthosine <-> Xanthine + alpha-D-Ribose 1-phosphate | cytosol | 2.4.2.-, 2.4.2.1 | 709991.5.peg.2146 or 709991.5.peg.3304 | -
3',5'-bisphosphate nucleotidase | Water + adenosine 3',5'-bismonophosphate(4-) -> hydrogenphosphate + AMP | cytosol | 3.1.3.7, 3.1.3.97 | 709991.5.peg.576 | -
ATPcytidine 5-phosphotransferase | ATP + Cytidine -> proton + ADP + CMP | cytosol | 2.7.1.213, 2.7.1.48 | 709991.5.peg.1473 or 709991.5.peg.451 | -
cytidine kinase (GTP) | GTP + Cytidine -> proton + GDP + CMP | cytosol | 2.7.1.213, 2.7.1.48 | 709991.5.peg.1473 or 709991.5.peg.451 | -
cytidylate kinase (CMP) | ATP + CMP <-> ADP + CDP | cytosol | 2.7.4.14, 2.7.4.25 | 709991.5.peg.3100 or 709991.5.peg.513 | -
adenylate kinase (CTP) | AMP + CTP <-> ADP + CDP | cytosol | - | 709991.5.peg.916 | -
nucleoside-diphosphate kinase (ATP:CDP) | ATP + CDP <-> ADP + CTP | cytosol | 2.7.4.6 | - | -
dCTP deaminase | proton + Water + CTP -> Ammonium + UTP | cytosol | 3.5.4.13 | 709991.5.peg.1516 | -
CTP synthase (NH3) | Ammonium + ATP + UTP -> 2 proton + hydrogenphosphate + ADP + CTP | cytosol | 6.3.4.2 | 709991.5.peg.3713 | -
ribonucleoside-triphosphate reductase (CTP) | CTP + Reduced thioredoxin -> Water + dCTP + Oxidized thioredoxin | cytosol | 1.17.4.2 | 709991.5.peg.2714 | -
adenylate kinase (dCTP) | AMP + dCTP <-> ADP + dCDP | cytosol | - | 709991.5.peg.916 | -
cytidylate kinase (dCMP) | ATP + dCMP <-> ADP + dCDP | cytosol | 2.7.4.13, 2.7.4.14, 2.7.4.25 | 709991.5.peg.3100 or 709991.5.peg.513 | -
nucleoside-diphosphate kinase (ATP:dCDP) | ATP + dCDP <-> ADP + dCTP | cytosol | 2.7.4.6 | - | -
dCTP deaminase | proton + Water + dCTP -> Ammonium + dUTP | cytosol | 3.5.4.13 | 709991.5.peg.1516 | -
adenylate kinase (dUTP) | AMP + dUTP <-> ADP + dUDP | cytosol | - | 709991.5.peg.916 | -
Nucleoside-diphosphate kinase (ATP:dUDP) | ATP + dUDP <-> ADP + dUTP | cytosol | 2.7.4.6 | - | -
ATP:dUMP phosphotransferase | ATP + dUMP <-> ADP + dUDP | cytosol | - | 709991.5.peg.2883 | -
UTPcytidine 5-phosphotransferase | UTP + Cytidine -> proton + CMP + UDP | cytosol | - | 709991.5.peg.1473 or 709991.5.peg.451 | -
nucleoside-diphosphate kinase (ATP:UDP) | ATP + UDP <-> ADP + UTP | cytosol | 2.7.4.6 | - | -
ribonucleoside-triphosphate reductase (UTP) | UTP + Reduced thioredoxin -> Water + dUTP + Oxidized thioredoxin | cytosol | 1.17.4.2 | 709991.5.peg.2714 | -
Uridine triphosphate:AMP phosphotransferase | AMP + UTP <-> ADP + UDP | cytosol | - | 709991.5.peg.916 | -
deoxyguanylate kinase (dGMP:ATP) | ATP + dGMP <-> ADP + dGDP | cytosol | 2.7.4.12, 2.7.4.13, 2.7.4.8 | 709991.5.peg.2731 | -
adenylate kinase (dGTP) | AMP + dGTP <-> ADP + dGDP | cytosol | - | 709991.5.peg.916 | -
Nucleoside-diphosphate kinase (ATP:dGDP) | ATP + dGDP <-> ADP + dGTP | cytosol | 2.7.4.6 | - | -
Nucleoside triphosphate tripolyhydrolase | Water + dGTP -> triphosphate(5-) + Deoxyguanosine | cytosol | 3.1.5.1 | 709991.5.peg.1460 | -
adenylate kinase (Inorganic triphosphate) | AMP + triphosphate(5-) <-> Diphosphate + ADP | cytosol | 2.7.4.3 | 709991.5.peg.916 | -
deoxyuridine kinase (ATP:Deoxyuridine) | ATP + Deoxyuridine -> proton + ADP + dUMP | cytosol | 2.7.1.145, 2.7.1.21 | 709991.5.peg.299 | -
thymidylate synthase | dUMP + 5,10-Methylenetetrahydrofolate -> 7,8-Dihydrofolate + dTMP | cytosol | 2.1.1.45 | 709991.5.peg.3783 | -
dTMP kinase | ATP + dTMP -> ADP + dTDP | cytosol | 2.7.4.12, 2.7.4.13, 2.7.4.9 | - | -
adenylate kinase (dTTP) | AMP + dTTP <-> ADP + dTDP | cytosol | - | 709991.5.peg.916 | -
nucleoside-diphosphate kinase (ATP:dTDP) | ATP + dTDP <-> ADP + dTTP | cytosol | 2.7.4.6 | - | -
deoxyuridine phosphorylase | hydrogenphosphate + Deoxyuridine <-> 2-Deoxy-D-ribose 1-phosphate + uracil | cytosol | 2.4.2.1, 2.4.2.2, 2.4.2.3 | 709991.5.peg.2146 or 709991.5.peg.3304 | -
IMP dehydrogenase | Water + Nicotinamide adenine dinucleotide + IMP -> proton + Nicotinamide adenine dinucleotide - reduced + Xanthosine 5'-phosphate | cytosol | 1.1.1.205 | 709991.5.peg.669 | -
GMP synthase | Water + ATP + L-glutamine + Xanthosine 5'-phosphate -> 2 proton + L-glutamate(1-) + AMP + Diphosphate + GMP | cytosol | 6.3.5.2 | 709991.5.peg.613 | -
guanylate kinase (GMP:ATP) | ATP + GMP <-> ADP + GDP | cytosol | 2.7.4.8 | 709991.5.peg.2731 | -
guanylate kinase (GMPdATP) | dATP + GMP <-> GDP + dADP | cytosol | 2.7.4.8 | 709991.5.peg.2731 | -
adenylate kinase (dATP) | AMP + dATP <-> ADP + dADP | cytosol | - | 709991.5.peg.916 | -
Nucleoside-diphosphate kinase (ATP:dADP) | ATP + dADP <-> ADP + dATP | cytosol | 2.7.4.6 | - | -
ATP:AMP phosphotransferase Purine metabolism EC:2.7.4.11 | ATP + dAMP(2-) <-> ADP + dADP | cytosol | - | 709991.5.peg.916 | -
5'-nucleotidase (GMP) | Water + GMP -> hydrogenphosphate + Guanosine | cytosol | 3.1.3.5 | 709991.5.peg.1303 or 709991.5.peg.3605 or 709991.5.peg.3516 | -
5'-nucleotidase (XMP) | Water + Xanthosine 5'-phosphate -> hydrogenphosphate + xanthosine | cytosol | 3.1.3.5 | 709991.5.peg.1303 or 709991.5.peg.3605 or 709991.5.peg.3516 | -
nucleoside-diphosphate kinase (ATP:GDP) | ATP + GDP <-> GTP + ADP | cytosol | 2.7.4.6 | - | -
5'-nucleotidase (dAMP) | Water + dAMP(2-) -> hydrogenphosphate + 2-deoxyadenosine | cytosol | 3.1.3.5, 3.1.3.89 | 709991.5.peg.1303 or 709991.5.peg.3605 or 709991.5.peg.3516 | -
5'-nucleotidase (AMP) | Water + AMP -> hydrogenphosphate + Adenosine | cytosol | 3.1.3.5 | 709991.5.peg.1303 or 709991.5.peg.3605 or 709991.5.peg.3516 | -
5'-nucleotidase (dGMP) | Water + dGMP -> hydrogenphosphate + Deoxyguanosine | cytosol | 3.1.3.5, 3.1.3.89 | 709991.5.peg.1303 or 709991.5.peg.3605 or 709991.5.peg.3516 | -
guanosine-3,5-bis(diphosphate) 3-diphosphatase | Water + Guanosine 3,5-bis(diphosphate) -> Diphosphate + GDP | cytosol | 3.1.7.2 | 709991.5.peg.2285 or 709991.5.peg.894 | -
ribonucleoside-triphosphate reductase (ATP) | ATP + Reduced thioredoxin -> Water + dATP + Oxidized thioredoxin | cytosol | 1.17.4.2 | 709991.5.peg.2714 | -
ribonucleoside-triphosphate reductase (GTP) | GTP + Reduced thioredoxin -> Water + dGTP + Oxidized thioredoxin | cytosol | 1.17.4.2 | 709991.5.peg.2714 | -
sulfate adenylyltransferase | proton + ATP + sulfate -> Diphosphate + 5'-adenylyl sulfate(2-) | cytosol | 2.7.7.4 | 709991.5.peg.574 or 709991.5.peg.573 | -
adenylyl-sulfate kinase | ATP + 5'-adenylyl sulfate(2-) -> proton + ADP + (2R,3S,4R,5R)-5-(6-amino-9H-purin-9-yl)-4-hydroxy-2-({[(sulfonatooxy)phosphinato]oxy}methyl)oxolan-3-yl phosphate | cytosol | 2.7.1.25 | 709991.5.peg.575 | -
thymidine kinase (ATP:thymidine) | ATP + Thymidine -> proton + ADP + dTMP | cytosol | 2.7.1.145, 2.7.1.21 | 709991.5.peg.299 | -
UMP kinase | ATP + UMP <-> ADP + UDP | cytosol | 2.7.4.14, 2.7.4.22, 2.7.4.4 | 709991.5.peg.2883 | -
ITPcytidine 5-phosphotransferase | Cytidine + ITP(3-) -> proton + CMP + IDP(3-) | cytosol | - | 709991.5.peg.3100 or 709991.5.peg.513 | -
nucleoside-diphosphate kinase (ATP:IDP) | ATP + IDP(3-) <-> ADP + ITP(3-) | cytosol | 2.7.4.6 | - | -